blankName (saracardoso/Metabolic_Models): Estrogen metabolism
Organism: Homo sapiens
62 reactions and 71 genes.

- 2 H+ + O2 + testosterone => 19-hydroxytestosterone + H2O in the cytosol. MAR02029 (EC 1.14.14.1), encoded by CYP3A43 or CYP2D6 or CYP3A5 or CYP2C18 or CYP2E1 or CYP2J2 or CYP19A1 or CYP1B1 or CYP2C9 or CYP2C8 or CYP1A1 or CYP1A2 or CYP4B1 or CYP2U1 or CYP3A4 or CYP3A7 or CYP2C19 or CYP2S1 or CYP4F11 or CYP4Z1 or CYP4F12 or CYP4X1 or CYP4F8 or CYP2B6 or CYP2F1 or CYP2A13 or CYP2A7 or CYP2A6 or CYP3A7-CYP3A51P. Closed in the default model.
- 19-hydroxytestosterone + 2 H+ + O2 => 19-oxo-testosterone + 2 H2O in the cytosol. MAR02030 (EC 1.14.14.1), encoded by CYP3A43 or CYP2D6 or CYP3A5 or CYP2C18 or CYP2E1 or CYP2J2 or CYP19A1 or CYP1B1 or CYP2C9 or CYP2C8 or CYP1A1 or CYP1A2 or CYP4B1 or CYP2U1 or CYP3A4 or CYP3A7 or CYP2C19 or CYP2S1 or CYP4F11 or CYP4Z1 or CYP4F12 or CYP4X1 or CYP4F8 or CYP2B6 or CYP2F1 or CYP2A13 or CYP2A7 or CYP2A6 or CYP3A7-CYP3A51P. Closed in the default model.
- 19-oxo-testosterone + NADPH + O2 => estradiol-17beta + formate + H2O + NADP+ in the cytosol. MAR02031 (EC 1.14.14.1), encoded by CYP3A43 or CYP2D6 or CYP3A5 or CYP2C18 or CYP2E1 or CYP2J2 or CYP19A1 or CYP1B1 or CYP2C9 or CYP2C8 or CYP1A1 or CYP1A2 or CYP4B1 or CYP2U1 or CYP3A4 or CYP3A7 or CYP2C19 or CYP2S1 or CYP4F11 or CYP4Z1 or CYP4F12 or CYP4X1 or CYP4F8 or CYP2B6 or CYP2F1 or CYP2A13 or CYP2A7 or CYP2A6 or CYP3A7-CYP3A51P. MetaNetX MNXR135211. Closed in the default model.
- estradiol-17beta + H+ + NADPH + O2 => 2-hydroxyestradiol-17beta + H2O + NADP+ in the cytosol. MAR02042 (EC 1.14.14.1), encoded by CYP3A43 or CYP2D6 or CYP3A5 or CYP2C18 or CYP2E1 or CYP2J2 or CYP19A1 or CYP1B1 or CYP2C9 or CYP2C8 or CYP1A1 or CYP1A2 or CYP4B1 or CYP2U1 or CYP3A4 or CYP3A7 or CYP2C19 or CYP2S1 or CYP4F11 or CYP4Z1 or CYP4F12 or CYP4X1 or CYP4F8 or CYP2B6 or CYP2F1 or CYP2A13 or CYP2A7 or CYP2A6. PMID 9380738. KEGG R03090; MetaNetX MNXR103767.
- 2-hydroxyestradiol-17beta + SAM <=> 2-methoxyestradiol-17beta + H+ + SAH in the cytosol. MAR02045 (EC 2.1.1.6), encoded by COMT or LRRC51 or TOMT. PMID 11559542. KEGG R04764; MetaNetX MNXR103664.
- estradiol-17beta + H+ + NADPH + O2 => 4-hydroxy-17beta-estradiol + H2O + NADP+ in the cytosol. MAR02046 (EC 1.14.13.67), encoded by CYP3A4. PMID 1449532, 9380738, 9380738, 1449532, 1449532, 9380738, 9380738, 1449532. MetaNetX MNXR102261. Closed in the default model.
- 4-hydroxy-17beta-estradiol + SAM => 4-methoxy-17beta-estradiol + H+ + SAH in the cytosol. MAR02048 (EC 2.1.1.6), encoded by COMT or LRRC51 or TOMT. PMID 9380738, 11559542, 11559542, 11559542, 11559542, 9380738, 9380738, 9380738. MetaNetX MNXR103525. Closed in the default model.
- 4-androstene-3,17-dione + 2 H+ + O2 => 19-hydroxyandrostenedione + H2O in the cytosol. MAR02032 (EC 1.14.14.1), encoded by CYP3A43 or CYP2D6 or CYP3A5 or CYP2C18 or CYP2E1 or CYP2J2 or CYP19A1 or CYP1B1 or CYP2C9 or CYP2C8 or CYP1A1 or CYP1A2 or CYP4B1 or CYP2U1 or CYP3A4 or CYP3A7 or CYP2C19 or CYP2S1 or CYP4F11 or CYP4Z1 or CYP4F12 or CYP4X1 or CYP4F8 or CYP2B6 or CYP2F1 or CYP2A13 or CYP2A7 or CYP2A6 or CYP3A7-CYP3A51P. KEGG R04759. Closed in the default model.
- 19-hydroxyandrostenedione + 2 H+ + O2 => 19-oxoandrostenedione + 2 H2O in the cytosol. MAR02033 (EC 1.14.14.1), encoded by CYP3A43 or CYP2D6 or CYP3A5 or CYP2C18 or CYP2E1 or CYP2J2 or CYP19A1 or CYP1B1 or CYP2C9 or CYP2C8 or CYP1A1 or CYP1A2 or CYP4B1 or CYP2U1 or CYP3A4 or CYP3A7 or CYP2C19 or CYP2S1 or CYP4F11 or CYP4Z1 or CYP4F12 or CYP4X1 or CYP4F8 or CYP2B6 or CYP2F1 or CYP2A13 or CYP2A7 or CYP2A6 or CYP3A7-CYP3A51P. Closed in the default model.
- 19-oxoandrostenedione + NADPH + O2 => estrone + formate + H2O + NADP+ in the cytosol. MAR02034 (EC 1.14.14.1), encoded by CYP3A43 or CYP2D6 or CYP3A5 or CYP2C18 or CYP2E1 or CYP2J2 or CYP19A1 or CYP1B1 or CYP2C9 or CYP2C8 or CYP1A1 or CYP1A2 or CYP4B1 or CYP2U1 or CYP3A4 or CYP3A7 or CYP2C19 or CYP2S1 or CYP4F11 or CYP4Z1 or CYP4F12 or CYP4X1 or CYP4F8 or CYP2B6 or CYP2F1 or CYP2A13 or CYP2A7 or CYP2A6 or CYP3A7-CYP3A51P. KEGG R02351; MetaNetX MNXR134312. Closed in the default model.
- estrone + H+ + NADPH => estradiol-17beta + NADP+ in the cytosol. MAR02036 (EC 1.1.1.62), encoded by HSD17B6 or HSD17B2 or HSD17B1 or HSD17B7 or HSD17B12 or HSD17B11 or HSD17B8. PMID 19027824. KEGG R02353; MetaNetX MNXR100715. Closed in the default model.
- estrone + PAPS => estrone 3-sulfate + H+ + PAP in the cytosol. MAR02037 (EC 2.8.2.4), encoded by SULT1E1 or SULT1A1 or SULT1A3. KEGG R02350; MetaNetX MNXR107457.
- estrone 3-sulfate + H2O => estrone + H+ + sulfate in the cytosol. MAR02038 (EC 3.1.6.1, 3.1.6.2), encoded by ARSD or STS or ARSL. Rhea 31056, 31055; KEGG R03980; MetaNetX MNXR108566. Closed in the default model.
- estrone + H+ + NADPH + O2 => 4-hydroxyestrone + H2O + NADP+ in the cytosol. MAR02049 (EC 1.14.13.67), encoded by CYP3A4. PMID 9380738, 1449532, 9380738, 9380738, 9380738, 1449532, 1449532, 1449532. MetaNetX MNXR103522. Closed in the default model.
- 4-hydroxyestrone + SAM => 4-methoxyestrone + H+ + SAH in the cytosol. MAR02052 (EC 2.1.1.6), encoded by COMT or LRRC51 or TOMT. PMID 9380738, 11559542, 11559542, 11559542, 9380738, 11559542, 9380738, 9380738. MetaNetX MNXR103526. Closed in the default model.
- 4-hydroxyestrone + H+ + H2O2 => estrone-3,4-semiquinone + 2 H2O in the cytosol. MAR02076 (EC 1.11.1.7, 1.11.1.8, 1.11.2.2), encoded by MPO or TPO or PRDX6 or EPX or LPO. Closed in the default model.
- estrone-3,4-semiquinone + O2 => estrone-3,4-quinone + H+ + O2- in the cytosol. MAR02079, no gene assigned. PMID 9380738, 9380738, 9380738. MetaNetX MNXR103533. Closed in the default model.
- estrone + H+ + NADPH + O2 => 16alpha-hydroxyestrone + H2O + NADP+ in the cytosol. MAR02053 (EC 1.14.14.1), encoded by CYP3A43 or CYP2D6 or CYP3A5 or CYP2C18 or CYP2E1 or CYP2J2 or CYP19A1 or CYP1B1 or CYP2C9 or CYP2C8 or CYP1A1 or CYP1A2 or CYP4B1 or CYP2U1 or CYP3A4 or CYP3A7 or CYP2C19 or CYP2S1 or CYP4F11 or CYP4Z1 or CYP4F12 or CYP4X1 or CYP4F8 or CYP2B6 or CYP2F1 or CYP2A13 or CYP2A7 or CYP2A6. PMID 12038704, 10337002. KEGG R02356; MetaNetX MNXR103638.
- estrone + H+ + NADPH + O2 => 2-hydroxyestrone + H2O + NADP+ in the cytosol. MAR02055 (EC 1.14.13.67), encoded by CYP3A4. PMID 9380738, 1449532, 9380738, 1449532, 9380738, 1449532, 9380738, 1449532. KEGG R02355; MetaNetX MNXR103523.
- 2-hydroxyestrone + SAM => 2-methoxyestrone + H+ + SAH in the cytosol. MAR02058 (EC 2.1.1.6), encoded by COMT or LRRC51 or TOMT. PMID 11559542, 9380738, 11559542, 9380738, 9380738, 11559542, 11559542, 9380738. KEGG R04762; MetaNetX MNXR103527. Closed in the default model.
- 2-hydroxyestrone + H+ + H2O2 => estrone-2,3-semiquinone + 2 H2O in the cytosol. MAR02061 (EC 1.11.1.7, 1.11.1.8, 1.11.2.2), encoded by MPO or TPO or PRDX6 or EPX or LPO. Closed in the default model.
- estrone-2,3-semiquinone + O2 => estrone-2,3-quinone + H+ + O2- in the cytosol. MAR02064, no gene assigned. PMID 9380738, 9380738, 9380738. MetaNetX MNXR103532. Closed in the default model.
- estradiol-17beta + H+ + NADPH + O2 => 2-hydroxyestradiol-17beta + H2O + NADP+ in the endoplasmic reticulum. MAR02043 (EC 1.14.14.1), encoded by CYP3A43 or CYP2D6 or CYP3A5 or CYP2C18 or CYP2E1 or CYP2J2 or CYP19A1 or CYP1B1 or CYP2C9 or CYP2C8 or CYP1A1 or CYP1A2 or CYP4B1 or CYP2U1 or CYP3A4 or CYP3A7 or CYP2C19 or CYP2S1 or CYP4F11 or CYP4Z1 or CYP4F12 or CYP4X1 or CYP4F8 or CYP2B6 or CYP2F1 or CYP2A13 or CYP2A7 or CYP2A6. PMID 9380738. KEGG R03090; MetaNetX MNXR103767. Closed in the default model.
- 2-hydroxy-3-methoxy-17beta-estradiol + H+ + SAH => 2-hydroxyestradiol-17beta + SAM in the cytosol. MAR02044 (EC 2.1.1.6), encoded by COMT or LRRC51 or TOMT. PMID 9380738, 11559542, 9380738, 11559542, 11559542, 9380738, 9380738, 11559542. KEGG R04764; MetaNetX MNXR103524. Closed in the default model.
- estradiol-17beta + H+ + NADPH + O2 => 4-hydroxy-17beta-estradiol + H2O + NADP+ in the endoplasmic reticulum. MAR02047 (EC 1.14.13.67), encoded by CYP3A4. PMID 1449532, 9380738, 9380738, 1449532, 1449532, 9380738, 9380738, 1449532. Closed in the default model.
- estrone + H+ + NADPH + O2 => 4-hydroxyestrone + H2O + NADP+ in the endoplasmic reticulum. MAR02051 (EC 1.14.13.67), encoded by CYP3A4. PMID 9380738, 1449532, 9380738, 9380738, 9380738, 1449532, 1449532, 1449532. MetaNetX MNXR103522. Closed in the default model.
- 4-hydroxyestrone + H+ + H2O2 => estrone-3,4-semiquinone + 2 H2O in the endoplasmic reticulum. MAR02078 (EC 1.11.1.7, 1.11.1.8, 1.11.2.2), encoded by MPO or TPO or PRDX6 or EPX or LPO. Closed in the default model.
- estrone + H+ + NADPH + O2 => 16alpha-hydroxyestrone + H2O + NADP+ in the endoplasmic reticulum. MAR02054 (EC 1.14.14.1), encoded by CYP3A43 or CYP2D6 or CYP3A5 or CYP2C18 or CYP2E1 or CYP2J2 or CYP19A1 or CYP1B1 or CYP2C9 or CYP2C8 or CYP1A1 or CYP1A2 or CYP4B1 or CYP2U1 or CYP3A4 or CYP3A7 or CYP2C19 or CYP2S1 or CYP4F11 or CYP4Z1 or CYP4F12 or CYP4X1 or CYP4F8 or CYP2B6 or CYP2F1 or CYP2A13 or CYP2A7 or CYP2A6. PMID 12038704, 10337002. KEGG R02356; MetaNetX MNXR103638. Closed in the default model.
- estrone + H+ + NADPH + O2 => 2-hydroxyestrone + H2O + NADP+ in the endoplasmic reticulum. MAR02057 (EC 1.14.13.67), encoded by CYP3A4. PMID 9380738, 1449532, 9380738, 1449532, 9380738, 1449532, 9380738, 1449532. KEGG R02355; MetaNetX MNXR103523. Closed in the default model.
- 2-hydroxyestrone + SAM => 2-methoxyestrone + H+ + SAH in the endoplasmic reticulum. MAR02059 (EC 2.1.1.6), encoded by COMT or LRRC51 or TOMT. PMID 11559542, 9380738, 11559542, 9380738, 9380738, 11559542, 11559542, 9380738. KEGG R04762; MetaNetX MNXR103527. Closed in the default model.
- 2-hydroxyestrone + H+ + H2O2 => estrone-2,3-semiquinone + 2 H2O in the endoplasmic reticulum. MAR02063 (EC 1.11.1.7, 1.11.1.8, 1.11.2.2), encoded by MPO or TPO or PRDX6 or EPX or LPO. Closed in the default model.
- 2-hydroxy-3-methoxyestrone + H+ + SAH => 2-hydroxyestrone + SAM in the cytosol. MAR02060 (EC 2.1.1.6), encoded by COMT or LRRC51 or TOMT. PMID 9380738, 9380738, 11559542, 11559542, 9380738, 9380738, 11559542, 11559542. MetaNetX MNXR103528. Closed in the default model.
- 2-hydroxyestrone-1-S-glutathione => estrone-2,3-quinone + GSH in the cytosol. MAR02068 (EC 2.5.1.18), encoded by MGST1 or GSTO2 or GSTP1 or MGST2 or GSTT2 or GSTZ1 or GSTT2B or GSTM1 or GSTM5 or GSTM3 or MGST3 or GSTO1 or HPGDS or GSTM4 or GSTA4 or GSTA3 or GSTA5 or GSTK1 or GSTM2 or GSTA1 or GSTA2. PMID 9380738, 12119004, 12119004, 12119004, 12119004, 9380738, 9380738, 9380738. MetaNetX MNXR103548. Closed in the default model.
- 17beta-estradiol-3,4-quinone + GSH => 4-hydroxy-17beta-estradiol-2-S-glutathione in the cytosol. MAR02095 (EC 2.5.1.18), encoded by MGST1 or GSTO2 or GSTP1 or MGST2 or GSTT2 or GSTZ1 or GSTT2B or GSTM1 or GSTM5 or GSTM3 or MGST3 or GSTO1 or HPGDS or GSTM4 or GSTA4 or GSTA3 or GSTA5 or GSTK1 or GSTM2 or GSTA1 or GSTA2. PMID 12119004, 9380738, 9380738, 12119004, 9380738, 12119004, 9380738, 12119004. MetaNetX MNXR103549. Closed in the default model.
- 17beta-estradiol-2,3-quinone + GSH => 2-hydroxy-17beta-estradiol-4-S-glutathione in the cytosol. MAR02106 (EC 2.5.1.18), encoded by MGST1 or GSTO2 or GSTP1 or MGST2 or GSTT2 or GSTZ1 or GSTT2B or GSTM1 or GSTM5 or GSTM3 or MGST3 or GSTO1 or HPGDS or GSTM4 or GSTA4 or GSTA3 or GSTA5 or GSTK1 or GSTM2 or GSTA1 or GSTA2. PMID 9705753. MetaNetX MNXR103529. Closed in the default model.
- 17beta-estradiol-2,3-quinone + GSH => 2-hydroxy-17beta-estradiol-1-S-glutathione in the cytosol. MAR02110 (EC 2.5.1.18), encoded by MGST1 or GSTO2 or GSTP1 or MGST2 or GSTT2 or GSTZ1 or GSTT2B or GSTM1 or GSTM5 or GSTM3 or MGST3 or GSTO1 or HPGDS or GSTM4 or GSTA4 or GSTA3 or GSTA5 or GSTK1 or GSTM2 or GSTA1 or GSTA2. PMID 9380738. MetaNetX MNXR103650. Closed in the default model.
- 2-hydroxyestrone-1-S-glutathione => estrone-2,3-quinone + GSH in the mitochondria. MAR02069 (EC 2.5.1.18), encoded by MGST1 or GSTO2 or GSTP1 or MGST2 or GSTT2 or GSTZ1 or GSTT2B or GSTM1 or GSTM5 or GSTM3 or MGST3 or GSTO1 or HPGDS or GSTM4 or GSTA4 or GSTA3 or GSTA5 or GSTK1 or GSTM2 or GSTA1 or GSTA2. PMID 9380738, 12119004, 12119004, 12119004, 12119004, 9380738, 9380738, 9380738. MetaNetX MNXR103548. Closed in the default model.
- 17beta-estradiol-3,4-quinone + GSH => 4-hydroxy-17beta-estradiol-2-S-glutathione in the mitochondria. MAR02096 (EC 2.5.1.18), encoded by MGST1 or GSTO2 or GSTP1 or MGST2 or GSTT2 or GSTZ1 or GSTT2B or GSTM1 or GSTM5 or GSTM3 or MGST3 or GSTO1 or HPGDS or GSTM4 or GSTA4 or GSTA3 or GSTA5 or GSTK1 or GSTM2 or GSTA1 or GSTA2. PMID 12119004, 9380738, 9380738, 12119004, 9380738, 12119004, 9380738, 12119004. MetaNetX MNXR103549. Closed in the default model.
- 17beta-estradiol-2,3-quinone + GSH => 2-hydroxy-17beta-estradiol-4-S-glutathione in the mitochondria. MAR02107 (EC 2.5.1.18), encoded by MGST1 or GSTO2 or GSTP1 or MGST2 or GSTT2 or GSTZ1 or GSTT2B or GSTM1 or GSTM5 or GSTM3 or MGST3 or GSTO1 or HPGDS or GSTM4 or GSTA4 or GSTA3 or GSTA5 or GSTK1 or GSTM2 or GSTA1 or GSTA2. PMID 9705753. MetaNetX MNXR103529. Closed in the default model.
- 17beta-estradiol-2,3-quinone + GSH => 2-hydroxy-17beta-estradiol-1-S-glutathione in the mitochondria. MAR02111 (EC 2.5.1.18), encoded by MGST1 or GSTO2 or GSTP1 or MGST2 or GSTT2 or GSTZ1 or GSTT2B or GSTM1 or GSTM5 or GSTM3 or MGST3 or GSTO1 or HPGDS or GSTM4 or GSTA4 or GSTA3 or GSTA5 or GSTK1 or GSTM2 or GSTA1 or GSTA2. PMID 9380738. MetaNetX MNXR103650. Closed in the default model.
- 2-hydroxyestrone-1-S-glutathione => estrone-2,3-quinone + GSH in the endoplasmic reticulum. MAR02070 (EC 2.5.1.18), encoded by MGST1 or GSTO2 or GSTP1 or MGST2 or GSTT2 or GSTZ1 or GSTT2B or GSTM1 or GSTM5 or GSTM3 or MGST3 or GSTO1 or HPGDS or GSTM4 or GSTA4 or GSTA3 or GSTA5 or GSTK1 or GSTM2 or GSTA1 or GSTA2. PMID 9380738, 12119004, 12119004, 12119004, 12119004, 9380738, 9380738, 9380738. MetaNetX MNXR103548. Closed in the default model.
- 17beta-estradiol-3,4-quinone + GSH => 4-hydroxy-17beta-estradiol-2-S-glutathione in the endoplasmic reticulum. MAR02097 (EC 2.5.1.18), encoded by MGST1 or GSTO2 or GSTP1 or MGST2 or GSTT2 or GSTZ1 or GSTT2B or GSTM1 or GSTM5 or GSTM3 or MGST3 or GSTO1 or HPGDS or GSTM4 or GSTA4 or GSTA3 or GSTA5 or GSTK1 or GSTM2 or GSTA1 or GSTA2. PMID 12119004, 9380738, 9380738, 12119004, 9380738, 12119004, 9380738, 12119004. MetaNetX MNXR103549. Closed in the default model.
- 17beta-estradiol-2,3-quinone + GSH => 2-hydroxy-17beta-estradiol-4-S-glutathione in the endoplasmic reticulum. MAR02108 (EC 2.5.1.18), encoded by MGST1 or GSTO2 or GSTP1 or MGST2 or GSTT2 or GSTZ1 or GSTT2B or GSTM1 or GSTM5 or GSTM3 or MGST3 or GSTO1 or HPGDS or GSTM4 or GSTA4 or GSTA3 or GSTA5 or GSTK1 or GSTM2 or GSTA1 or GSTA2. PMID 9705753. MetaNetX MNXR103529. Closed in the default model.
- 17beta-estradiol-2,3-quinone + GSH => 2-hydroxy-17beta-estradiol-1-S-glutathione in the endoplasmic reticulum. MAR02112 (EC 2.5.1.18), encoded by MGST1 or GSTO2 or GSTP1 or MGST2 or GSTT2 or GSTZ1 or GSTT2B or GSTM1 or GSTM5 or GSTM3 or MGST3 or GSTO1 or HPGDS or GSTM4 or GSTA4 or GSTA3 or GSTA5 or GSTK1 or GSTM2 or GSTA1 or GSTA2. PMID 9380738. MetaNetX MNXR103650. Closed in the default model.
- 2-hydroxyestrone-1-S-glutathione => estrone-2,3-quinone + GSH in the peroxisome. MAR02071 (EC 2.5.1.18), encoded by MGST1 or GSTO2 or GSTP1 or MGST2 or GSTT2 or GSTZ1 or GSTT2B or GSTM1 or GSTM5 or GSTM3 or MGST3 or GSTO1 or HPGDS or GSTM4 or GSTA4 or GSTA3 or GSTA5 or GSTK1 or GSTM2 or GSTA1 or GSTA2. PMID 9380738, 12119004, 12119004, 12119004, 12119004, 9380738, 9380738, 9380738. MetaNetX MNXR103548. Closed in the default model.
- 17beta-estradiol-3,4-quinone + GSH => 4-hydroxy-17beta-estradiol-2-S-glutathione in the peroxisome. MAR02098 (EC 2.5.1.18), encoded by MGST1 or GSTO2 or GSTP1 or MGST2 or GSTT2 or GSTZ1 or GSTT2B or GSTM1 or GSTM5 or GSTM3 or MGST3 or GSTO1 or HPGDS or GSTM4 or GSTA4 or GSTA3 or GSTA5 or GSTK1 or GSTM2 or GSTA1 or GSTA2. PMID 12119004, 9380738, 9380738, 12119004, 9380738, 12119004, 9380738, 12119004. MetaNetX MNXR103549. Closed in the default model.
- 17beta-estradiol-2,3-quinone + GSH => 2-hydroxy-17beta-estradiol-4-S-glutathione in the peroxisome. MAR02109 (EC 2.5.1.18), encoded by MGST1 or GSTO2 or GSTP1 or MGST2 or GSTT2 or GSTZ1 or GSTT2B or GSTM1 or GSTM5 or GSTM3 or MGST3 or GSTO1 or HPGDS or GSTM4 or GSTA4 or GSTA3 or GSTA5 or GSTK1 or GSTM2 or GSTA1 or GSTA2. PMID 9705753. MetaNetX MNXR103529. Closed in the default model.
- 17beta-estradiol-2,3-quinone + GSH => 2-hydroxy-17beta-estradiol-1-S-glutathione in the peroxisome. MAR02113 (EC 2.5.1.18), encoded by MGST1 or GSTO2 or GSTP1 or MGST2 or GSTT2 or GSTZ1 or GSTT2B or GSTM1 or GSTM5 or GSTM3 or MGST3 or GSTO1 or HPGDS or GSTM4 or GSTA4 or GSTA3 or GSTA5 or GSTK1 or GSTM2 or GSTA1 or GSTA2. PMID 9380738. MetaNetX MNXR103650. Closed in the default model.
- 2-hydroxyestrone-4-S-glutathione => estrone-2,3-quinone + GSH in the cytosol. MAR02072 (EC 2.5.1.18), encoded by MGST1 or GSTO2 or GSTP1 or MGST2 or GSTT2 or GSTZ1 or GSTT2B or GSTM1 or GSTM5 or GSTM3 or MGST3 or GSTO1 or HPGDS or GSTM4 or GSTA4 or GSTA3 or GSTA5 or GSTK1 or GSTM2 or GSTA1 or GSTA2. PMID 9380738. MetaNetX MNXR103651. Closed in the default model.
- 2-hydroxyestrone-4-S-glutathione => estrone-2,3-quinone + GSH in the mitochondria. MAR02073 (EC 2.5.1.18), encoded by MGST1 or GSTO2 or GSTP1 or MGST2 or GSTT2 or GSTZ1 or GSTT2B or GSTM1 or GSTM5 or GSTM3 or MGST3 or GSTO1 or HPGDS or GSTM4 or GSTA4 or GSTA3 or GSTA5 or GSTK1 or GSTM2 or GSTA1 or GSTA2. PMID 9380738. MetaNetX MNXR103651. Closed in the default model.
- 2-hydroxyestrone-4-S-glutathione => estrone-2,3-quinone + GSH in the endoplasmic reticulum. MAR02074 (EC 2.5.1.18), encoded by MGST1 or GSTO2 or GSTP1 or MGST2 or GSTT2 or GSTZ1 or GSTT2B or GSTM1 or GSTM5 or GSTM3 or MGST3 or GSTO1 or HPGDS or GSTM4 or GSTA4 or GSTA3 or GSTA5 or GSTK1 or GSTM2 or GSTA1 or GSTA2. PMID 9380738. MetaNetX MNXR103651. Closed in the default model.
- 2-hydroxyestrone-4-S-glutathione => estrone-2,3-quinone + GSH in the peroxisome. MAR02075 (EC 2.5.1.18), encoded by MGST1 or GSTO2 or GSTP1 or MGST2 or GSTT2 or GSTZ1 or GSTT2B or GSTM1 or GSTM5 or GSTM3 or MGST3 or GSTO1 or HPGDS or GSTM4 or GSTA4 or GSTA3 or GSTA5 or GSTK1 or GSTM2 or GSTA1 or GSTA2. PMID 9380738. MetaNetX MNXR103651. Closed in the default model.
- 4-hydroxyestrone-2-S-glutathione => estrone-3,4-quinone + GSH in the cytosol. MAR02083 (EC 2.5.1.18), encoded by MGST1 or GSTO2 or GSTP1 or MGST2 or GSTT2 or GSTZ1 or GSTT2B or GSTM1 or GSTM5 or GSTM3 or MGST3 or GSTO1 or HPGDS or GSTM4 or GSTA4 or GSTA3 or GSTA5 or GSTK1 or GSTM2 or GSTA1 or GSTA2. PMID 9380738, 12119004, 12119004, 12119004, 9380738, 12119004, 9380738, 9380738. MetaNetX MNXR103550. Closed in the default model.
- 4-hydroxyestrone-2-S-glutathione => estrone-3,4-quinone + GSH in the mitochondria. MAR02084 (EC 2.5.1.18), encoded by MGST1 or GSTO2 or GSTP1 or MGST2 or GSTT2 or GSTZ1 or GSTT2B or GSTM1 or GSTM5 or GSTM3 or MGST3 or GSTO1 or HPGDS or GSTM4 or GSTA4 or GSTA3 or GSTA5 or GSTK1 or GSTM2 or GSTA1 or GSTA2. PMID 9380738, 12119004, 12119004, 12119004, 9380738, 12119004, 9380738, 9380738. MetaNetX MNXR103550. Closed in the default model.
- 4-hydroxyestrone-2-S-glutathione => estrone-3,4-quinone + GSH in the endoplasmic reticulum. MAR02085 (EC 2.5.1.18), encoded by MGST1 or GSTO2 or GSTP1 or MGST2 or GSTT2 or GSTZ1 or GSTT2B or GSTM1 or GSTM5 or GSTM3 or MGST3 or GSTO1 or HPGDS or GSTM4 or GSTA4 or GSTA3 or GSTA5 or GSTK1 or GSTM2 or GSTA1 or GSTA2. PMID 9380738, 12119004, 12119004, 12119004, 9380738, 12119004, 9380738, 9380738. MetaNetX MNXR103550. Closed in the default model.
- 4-hydroxyestrone-2-S-glutathione => estrone-3,4-quinone + GSH in the peroxisome. MAR02086 (EC 2.5.1.18), encoded by MGST1 or GSTO2 or GSTP1 or MGST2 or GSTT2 or GSTZ1 or GSTT2B or GSTM1 or GSTM5 or GSTM3 or MGST3 or GSTO1 or HPGDS or GSTM4 or GSTA4 or GSTA3 or GSTA5 or GSTK1 or GSTM2 or GSTA1 or GSTA2. PMID 9380738, 12119004, 12119004, 12119004, 9380738, 12119004, 9380738, 9380738. MetaNetX MNXR103550. Closed in the default model.
- 17beta-estradiol-3,4-semiquinone + 2 H2O => 4-hydroxy-17beta-estradiol + H2O2 in the cytosol. MAR02088 (EC 1.11.1.7, 1.11.1.8, 1.11.2.2), encoded by MPO or TPO or PRDX6 or EPX or LPO. Closed in the default model.
- 17beta-estradiol-3,4-semiquinone + 2 H2O => 4-hydroxy-17beta-estradiol + H2O2 in the lysosome. MAR02089 (EC 1.11.1.7, 1.11.1.8, 1.11.2.2), encoded by MPO or TPO or PRDX6 or EPX or LPO. Closed in the default model.
- 17beta-estradiol-3,4-semiquinone + O2 => 17beta-estradiol-3,4-quinone + O2- in the cytosol. MAR02091, no gene assigned. PMID 9380738, 9380738, 9380738. MetaNetX MNXR103535. Closed in the default model.
- 17beta-estradiol-2,3-semiquinone + 2 H2O => 2-hydroxyestradiol-17beta + H+ + H2O2 in the cytosol. MAR02099 (EC 1.11.1.7, 1.11.1.8, 1.11.2.2), encoded by MPO or TPO or PRDX6 or EPX or LPO. Closed in the default model.
- 17beta-estradiol-2,3-semiquinone + 2 H2O => 2-hydroxyestradiol-17beta + H+ + H2O2 in the lysosome. MAR02100 (EC 1.11.1.7, 1.11.1.8, 1.11.2.2), encoded by MPO or TPO or PRDX6 or EPX or LPO. Closed in the default model.
- 17beta-estradiol-2,3-semiquinone + O2 => 17beta-estradiol-2,3-quinone + H+ + O2- in the cytosol. MAR02102, no gene assigned. PMID 9380738, 9380738, 9380738. MetaNetX MNXR103534. Closed in the default model.

Genes: CYP3A43, CYP2D6, CYP3A5, CYP2C18, CYP2E1, CYP2J2, CYP19A1, CYP1B1, CYP2C9, CYP2C8, CYP1A1, CYP1A2, CYP4B1, CYP2U1, CYP3A4, CYP3A7, CYP2C19, CYP2S1, CYP4F11, CYP4Z1, CYP4F12, CYP4X1, CYP4F8, CYP2B6, CYP2F1, CYP2A13, CYP2A7, CYP2A6, CYP3A7-CYP3A51P, HSD17B6, HSD17B2, HSD17B1, HSD17B7, HSD17B12, HSD17B11, HSD17B8, SULT1E1, SULT1A1, SULT1A3, ARSD, STS, ARSL, COMT, LRRC51, TOMT, MPO, TPO, PRDX6, EPX, LPO, MGST1, GSTO2, GSTP1, MGST2, GSTT2, GSTZ1, GSTT2B, GSTM1, GSTM5, GSTM3, MGST3, GSTO1, HPGDS, GSTM4, GSTA4, GSTA3, GSTA5, GSTK1, GSTM2, GSTA1, GSTA2